Sco4: NAD biosynthesis from 2-amino-3-carboxymuconate semialdehyde
Organism: Streptomyces coelicolor A3(2)
1 reaction.

1. rxn02989
   aminocarboxymuconate semialdehyde => H2O + Quinolinate  (cytoplasm)
   Evidence: PMID 12062417